One subsystem of KBase model GCF_000017405.1, a genome-scale metabolic model of Brucella anthropi ATCC 49188: 3 reactions and 2 genes.
The model file names no subsystems; reactions are grouped by the subsystem or pathway that their identifiers have in BiGG, VMH, KEGG or MetaCyc, so a group may be only a fragment of its pathway.

reaction | equation | compartment | EC | gene rule | PMID
AMP,sulfite:thioredoxin-disulfide oxidoreductase(adenosine-5'-phosphosulfate-forming) | APS + trdrd => AMP + H+ + Sulfite + trdox | cytosol | 1.8.4.10 | OANT_RS00970 | -
hydrogen-sulfide:NADP+ oxidoreductase | 3 H2O + 3 NADP + H2S <=> 3 NADPH + 3 H+ + Sulfite | cytosol | 1.8.1.2, 1.8.2.2 | OANT_RS00965 | -
adenosine 3',5'-bisphosphate,sulfite:oxidized-thioredoxin oxidoreductase (3'-phosphoadenosine-5'-phosphosulfate -forming) | 3-phosphoadenylylsulfate + trdrd => Adenosine 3-5-bisphosphate + H+ + Sulfite + trdox | cytosol | 1.8.4.8 | OANT_RS00970 | -

Genes: OANT_RS00970, OANT_RS00965

Subsystem: Sulfur metabolism